Biosynthesis of cofactors - Pseudomonas corrugata
KEGG pathway pcg01240
Organism: Pseudomonas corrugata (Prokaryotes > Bacteria > other Gammaproteobacteria > Pseudomonas)
The steps and any description are KEGG's general ones. This genome's genes are matched to them by orthology.
Only part of this genome's gene assignments is listed here.
Class: Pathway map

[Pyridoxal phosphate biosynthesis, erythrose-4P => pyridoxal-P (module M00124, complete in this genome)]
Step 1: D-Erythrose 4-phosphate <=> 4-Phospho-D-erythronate. D-Erythrose 4-phosphate + NAD+ + H2O <=> 4-Phospho-D-erythronate + NADH + H+ (R01825, EC 1.2.1.72). Catalysed by D-erythrose 4-phosphate dehydrogenase: gapA (AXG94_13315).
Step 2: 4-Phospho-D-erythronate <=> 2-Oxo-3-hydroxy-4-phosphobutanoate. 4-Phospho-D-erythronate + NAD+ <=> 2-Oxo-3-hydroxy-4-phosphobutanoate + NADH + H+ (R04210, EC 1.1.1.290). Catalysed by erythronate-4-phosphate dehydrogenase: AXG94_24670.
Step 3: 2-Oxo-3-hydroxy-4-phosphobutanoate <=> O-Phospho-4-hydroxy-L-threonine. O-Phospho-4-hydroxy-L-threonine + 2-Oxoglutarate <=> 2-Oxo-3-hydroxy-4-phosphobutanoate + L-Glutamate (R05085, EC 2.6.1.52). Catalysed by phosphoserine aminotransferase: AXG94_23715.
Step 4: O-Phospho-4-hydroxy-L-threonine => 2-Amino-3-oxo-4-phosphonooxybutyrate. O-Phospho-4-hydroxy-L-threonine + NAD+ <=> 2-Amino-3-oxo-4-phosphonooxybutyrate + NADH + H+ (R05681, EC 1.1.1.262). Catalysed by 4-hydroxythreonine-4-phosphate dehydrogenase: AXG94_12700.
Step 5: 2-Amino-3-oxo-4-phosphonooxybutyrate => 3-Amino-2-oxopropyl phosphate. 2-Amino-3-oxo-4-phosphonooxybutyrate <=> 3-Amino-2-oxopropyl phosphate + CO2 (R07406, EC 1.1.1.262). Catalysed by 4-hydroxythreonine-4-phosphate dehydrogenase: AXG94_12700.
Step 6: 3-Amino-2-oxopropyl phosphate => Pyridoxine phosphate. 3-Amino-2-oxopropyl phosphate + 1-Deoxy-D-xylulose 5-phosphate <=> Pyridoxine phosphate + Orthophosphate + 2 H2O (R05838, EC 2.6.99.2). Catalysed by pyridoxine 5-phosphate synthase: AXG94_09775.
Step 7: Pyridoxine phosphate => Pyridoxal phosphate. Pyridoxine phosphate + Oxygen <=> Hydrogen peroxide + Pyridoxal phosphate (R00278, EC 1.4.3.5). Catalysed by pyridoxamine 5'-phosphate oxidase: AXG94_03445, AXG94_21810.

[Riboflavin biosynthesis, plants and bacteria, GTP => riboflavin/FMN/FAD (module M00125, complete in this genome)]
Step 1: GTP => 2,5-Diamino-6-(5-phospho-D-ribosylamino)pyrimidin-4(3H)-one. GTP + 4 H2O <=> Formate + 2,5-Diamino-6-(5-phospho-D-ribosylamino)pyrimidin-4(3H)-one + 2 Orthophosphate (R00425, EC 3.5.4.25). Catalysed by GTP cyclohydrolase II: AXG94_12090; 3,4-dihydroxy 2-butanone 4-phosphate synthase / GTP cyclohydrolase II: AXG94_00775.
Step 2: 2,5-Diamino-6-(5-phospho-D-ribosylamino)pyrimidin-4(3H)-one => 5-Amino-6-(5'-phosphoribosylamino)uracil. 2,5-Diamino-6-(5-phospho-D-ribosylamino)pyrimidin-4(3H)-one + H2O <=> 5-Amino-6-(5'-phosphoribosylamino)uracil + Ammonia (R03459, EC 3.5.4.26). Catalysed by diaminohydroxyphosphoribosylaminopyrimidine deaminase / 5-amino-6-(5-phosphoribosylamino)uracil reductase: AXG94_12130.
Step 3: 5-Amino-6-(5'-phosphoribosylamino)uracil => 5-Amino-6-(5'-phospho-D-ribitylamino)uracil. 5-Amino-6-(5'-phospho-D-ribitylamino)uracil + NADP+ <=> 5-Amino-6-(5'-phosphoribosylamino)uracil + NADPH + H+ (R03458, EC 1.1.1.193). Catalysed by diaminohydroxyphosphoribosylaminopyrimidine deaminase / 5-amino-6-(5-phosphoribosylamino)uracil reductase: AXG94_12130.
Step 4: 5-Amino-6-(5'-phospho-D-ribitylamino)uracil => 5-Amino-6-(1-D-ribitylamino)uracil. Reaction R07280.
Step 5: New starting compound: D-Ribulose 5-phosphate => L-3,4-Dihydroxybutan-2-one 4-phosphate. D-Ribulose 5-phosphate <=> L-3,4-Dihydroxybutan-2-one 4-phosphate + Formate (R07281, EC 4.1.99.12). Catalysed by 3,4-dihydroxy 2-butanone 4-phosphate synthase / GTP cyclohydrolase II: AXG94_00775.
Step 6: 5-Amino-6-(1-D-ribitylamino)uracil + L-3,4-Dihydroxybutan-2-one 4-phosphate => 6,7-Dimethyl-8-(D-ribityl)lumazine. Reaction R04457.
Step 7: 6,7-Dimethyl-8-(D-ribityl)lumazine => Riboflavin. Reaction R00066.
Step 8: Riboflavin => FMN. ATP + Riboflavin <=> ADP + FMN (R00549, EC 2.7.1.26). Catalysed by riboflavin kinase / FMN adenylyltransferase: AXG94_11120.
Step 9: FMN => FAD. ATP + FMN <=> Diphosphate + FAD (R00161, EC 2.7.7.2). Catalysed by riboflavin kinase / FMN adenylyltransferase: AXG94_11120.

[Pyrimidine ribonucleotide biosynthesis, UMP => UDP/UTP,CDP/CTP (module M00052, complete in this genome)]
Step 1: UMP <=> UDP. ATP + UMP <=> ADP + UDP (R00158, EC 2.7.4.22). Catalysed by uridylate kinase: AXG94_21190.
Step 2: UDP <=> UTP. ATP + UDP <=> ADP + UTP (R00156, EC 2.7.4.6). Catalysed by nucleoside-diphosphate kinase: AXG94_20575.
Step 3: UTP => CTP. ATP + UTP + Ammonia <=> ADP + Orthophosphate + CTP (R00571, EC 6.3.4.2). Catalysed by CTP synthase: pyrG (AXG94_21270). Alternatively: ATP + UTP + L-Glutamine + H2O <=> ADP + Orthophosphate + CTP + L-Glutamate (R00573, EC 6.3.4.2). Catalysed by CTP synthase: pyrG.
Step 4: CTP <=> CDP. ATP + CDP <=> ADP + CTP (R00570, EC 2.7.4.6). Catalysed by nucleoside-diphosphate kinase: AXG94_20575.

[Pimeloyl-ACP biosynthesis, BioC-BioH pathway, malonyl-ACP => pimeloyl-ACP (module M00572, complete in this genome)]
Step 1: Malonyl-[acyl-carrier protein] => Malonyl-[acp] methyl ester. S-Adenosyl-L-methionine + Malonyl-[acyl-carrier protein] <=> S-Adenosyl-L-homocysteine + Malonyl-[acp] methyl ester (R09543, EC 2.1.1.197). Catalysed by malonyl-CoA O-methyltransferase: AXG94_12885.
Step 2: Malonyl-[acp] methyl ester => 3-Ketoglutaryl-[acp] methyl ester. Malonyl-[acp] methyl ester + Malonyl-[acyl-carrier protein] <=> 3-Ketoglutaryl-[acp] methyl ester + CO2 + Acyl-carrier protein (R10115, EC 2.3.1.41). Catalysed by 3-oxoacyl-[acyl-carrier-protein] synthase I: AXG94_17420.
Step 3: 3-Ketoglutaryl-[acp] methyl ester => 3-Hydroxyglutaryl-[acp] methyl ester. 3-Ketoglutaryl-[acp] methyl ester + NADPH + H+ <=> 3-Hydroxyglutaryl-[acp] methyl ester + NADP+ (R10116, EC 1.1.1.100). Catalysed by 3-oxoacyl-[acyl-carrier protein] reductase: AXG94_06780, fabG (AXG94_07135), fabG (AXG94_08825).
Step 4: 3-Hydroxyglutaryl-[acp] methyl ester => Enoylglutaryl-[acp] methyl ester. Reaction R10117.
Step 5: Enoylglutaryl-[acp] methyl ester => Glutaryl-[acp] methyl ester. Reaction R10118.
Step 6: Glutaryl-[acp] methyl ester => 3-Ketopimeloyl-[acp] methyl ester. Glutaryl-[acp] methyl ester + Malonyl-[acyl-carrier protein] <=> 3-Ketopimeloyl-[acp] methyl ester + CO2 + Acyl-carrier protein (R10119, EC 2.3.1.41). Catalysed by 3-oxoacyl-[acyl-carrier-protein] synthase I: AXG94_17420.
Step 7: 3-Ketopimeloyl-[acp] methyl ester => 3-Hydroxypimeloyl-[acp] methyl ester. 3-Ketopimeloyl-[acp] methyl ester + NADPH + H+ <=> 3-Hydroxypimeloyl-[acp] methyl ester + NADP+ (R10120, EC 1.1.1.100). Catalysed by 3-oxoacyl-[acyl-carrier protein] reductase: AXG94_06780, fabG.
Step 8: 3-Hydroxypimeloyl-[acp] methyl ester => Enoylpimeloyl-[acp] methyl ester. Reaction R10121.
Step 9: Enoylpimeloyl-[acp] methyl ester => Pimeloyl-[acyl-carrier protein] methyl ester. Reaction R10122.
Step 10: Pimeloyl-[acyl-carrier protein] methyl ester => Pimeloyl-[acyl-carrier protein]. Reaction R09725.

[Pantothenate biosynthesis, valine/L-aspartate => pantothenate (module M00119, complete in this genome)]
Step 1: L-Valine <=> 3-Methyl-2-oxobutanoic acid. L-Valine + 2-Oxoglutarate <=> 3-Methyl-2-oxobutanoic acid + L-Glutamate (R01214, EC 2.6.1.42). Catalysed by branched-chain amino acid aminotransferase: AXG94_04505.
Step 2: 3-Methyl-2-oxobutanoic acid => 2-Dehydropantoate. 5,10-Methylenetetrahydrofolate + 3-Methyl-2-oxobutanoic acid + H2O <=> Tetrahydrofolate + 2-Dehydropantoate (R01226, EC 2.1.2.11). Catalysed by 3-methyl-2-oxobutanoate hydroxymethyltransferase: panB (AXG94_10900).
Step 3: 2-Dehydropantoate => (R)-Pantoate. Reaction R02472.
Step 4: New starting compound: L-Aspartate => beta-Alanine. L-Aspartate <=> beta-Alanine + CO2 (R00489, EC 4.1.1.11). Catalysed by aspartate 1-decarboxylase: AXG94_10910.
Step 5: (R)-Pantoate + beta-Alanine => Pantothenate. ATP + (R)-Pantoate + beta-Alanine <=> AMP + Diphosphate + Pantothenate (R02473, EC 6.3.2.1). Catalysed by pantoate--beta-alanine ligase: AXG94_10905.

[Lipoic acid biosynthesis, plants and bacteria, octanoyl-ACP => dihydrolipoyl-E2/H (module M00881, complete in this genome)]
Step 1: Octanoyl-[acp] => [Lipoyl-carrier protein E2]-N6-octanoyl-L-lysine. Octanoyl-[acp] + Lipoyl-carrier protein E2 <=> [Lipoyl-carrier protein E2]-N6-octanoyl-L-lysine + Acyl-carrier protein (R12427, EC 2.3.1.181). Catalysed by lipoyl(octanoyl) transferase: AXG94_11630.
Step 2: [Lipoyl-carrier protein E2]-N6-octanoyl-L-lysine => Enzyme N6-(dihydrolipoyl)lysine. [Lipoyl-carrier protein E2]-N6-octanoyl-L-lysine + [Fe-S] cluster scaffold protein carrying a [4Fe-4S]2+ cluster + 2 S-Adenosyl-L-methionine + 2 Reduced [2Fe-2S] ferredoxin + 8 H+ <=> Enzyme N6-(dihydrolipoyl)lysine + [Fe-S] cluster scaffold protein + 2 Hydrogen sulfide + 4 Fe2+ + 2 L-Methionine + 2 5'-Deoxyadenosine + 2 Oxidized [2Fe-2S] ferredoxin (R12423, EC 2.8.1.8). Catalysed by lipoyl synthase: AXG94_11625.
Step 3: From the substrate of step 1: Octanoyl-[acp] => [Glycine cleavage system H]-N6-octanoyl-L-lysine. Octanoyl-[acp] + Glycine cleavage system H <=> [Glycine cleavage system H]-N6-octanoyl-L-lysine + Acyl-carrier protein (R12428, EC 2.3.1.181). Catalysed by lipoyl(octanoyl) transferase: AXG94_11630.
Step 4: [Glycine cleavage system H]-N6-octanoyl-L-lysine => Dihydrolipoylprotein. [Glycine cleavage system H]-N6-octanoyl-L-lysine + [Fe-S] cluster scaffold protein carrying a [4Fe-4S]2+ cluster + 2 S-Adenosyl-L-methionine + 2 Reduced [2Fe-2S] ferredoxin + 8 H+ <=> Dihydrolipoylprotein + [Fe-S] cluster scaffold protein + 2 Hydrogen sulfide + 4 Fe2+ + 2 L-Methionine + 2 5'-Deoxyadenosine + 2 Oxidized [2Fe-2S] ferredoxin (R12424, EC 2.8.1.8). Catalysed by lipoyl synthase: AXG94_11625.

[Biotin biosynthesis, pimeloyl-ACP/CoA => biotin (module M00123, complete in this genome)]
Step 1: Pimeloyl-[acyl-carrier protein] => 8-Amino-7-oxononanoate. Pimeloyl-[acyl-carrier protein] + L-Alanine <=> 8-Amino-7-oxononanoate + Acyl-carrier protein + CO2 (R10124, EC 2.3.1.47). Catalysed by 8-amino-7-oxononanoate synthase: AXG94_12895.
Step 2: New starting compound: Pimeloyl-CoA => 8-Amino-7-oxononanoate. Pimeloyl-CoA + L-Alanine <=> 8-Amino-7-oxononanoate + CoA + CO2 (R03210, EC 2.3.1.47). Catalysed by 8-amino-7-oxononanoate synthase: AXG94_12895.
Step 3: 8-Amino-7-oxononanoate => 7,8-Diaminononanoate. S-Adenosyl-L-methionine + 8-Amino-7-oxononanoate <=> S-Adenosyl-4-methylthio-2-oxobutanoate + 7,8-Diaminononanoate (R03231, EC 2.6.1.62). Catalysed by adenosylmethionine---8-amino-7-oxononanoate aminotransferase: AXG94_13425.
Step 4: 7,8-Diaminononanoate => Dethiobiotin. Reaction R03182.
Step 5: Dethiobiotin => Biotin. Reaction R01078.

[De novo pyrimidine biosynthesis, glutamine (+ PRPP) => UMP (module M00051, partly present)]
Step 1: L-Glutamine => Carbamoyl phosphate. 2 ATP + L-Glutamine + HCO3- + H2O <=> 2 ADP + Orthophosphate + L-Glutamate + Carbamoyl phosphate (R00575, EC 6.3.5.5). Catalysed by carbamoyl-phosphate synthase large subunit: carB (AXG94_19380); carbamoyl-phosphate synthase small subunit: AXG94_19375.
Step 2: Carbamoyl phosphate => N-Carbamoyl-L-aspartate. Carbamoyl phosphate + L-Aspartate <=> Orthophosphate + N-Carbamoyl-L-aspartate (R01397, EC 2.1.3.2). Catalysed by aspartate carbamoyltransferase catalytic subunit: pyrB (AXG94_13565).
Step 3: N-Carbamoyl-L-aspartate => (S)-Dihydroorotate. (S)-Dihydroorotate + H2O <=> N-Carbamoyl-L-aspartate (R01993, EC 3.5.2.3). Catalysed by dihydroorotase: AXG94_08895, AXG94_13570.
Step 4: (S)-Dihydroorotate => Orotate. (S)-Dihydroorotate + Quinone <=> Orotate + Hydroquinone (R01868, EC 1.3.5.2). Catalysed by dihydroorotate dehydrogenase: AXG94_24400.
Step 5: Orotate + 5-Phospho-alpha-D-ribose 1-diphosphate => Orotidine 5'-phosphate. Orotidine 5'-phosphate + Diphosphate <=> Orotate + 5-Phospho-alpha-D-ribose 1-diphosphate (R01870, EC 2.4.2.10). Catalysed by orotate phosphoribosyltransferase: pyrE (AXG94_14490).
Step 6: Orotidine 5'-phosphate => UMP. Orotidine 5'-phosphate <=> UMP + CO2 (R00965, EC 4.1.1.23). Catalysed by orotidine-5'-phosphate decarboxylase: AXG94_07410.

[Further reactions]
  Uroporphyrinogen III => Precorrin 2. 2 S-Adenosyl-L-methionine + Uroporphyrinogen III <=> 2 S-Adenosyl-L-homocysteine + Precorrin 2 (R03194, EC 2.1.1.107). Catalysed by uroporphyrin-III C-methyltransferase: AXG94_24360; uroporphyrin-III C-methyltransferase: AXG94_14215.
  Cobalt-precorrin 8 <=> Cobyrinate (R05814, EC 5.4.99.60). Catalysed by precorrin-8X/cobalt-precorrin-8 methylmutase: AXG94_18310.
  1,4-Dihydroxy-2-naphthoyl-CoA => 1,4-Dihydroxy-2-naphthoate. 1,4-Dihydroxy-2-naphthoyl-CoA + H2O <=> 1,4-Dihydroxy-2-naphthoate + CoA (R07262, EC 3.1.2.28). Catalysed by 1,4-dihydroxy-2-naphthoyl-CoA hydrolase: AXG94_07450.
  Precorrin 5 => Precorrin 6X. Precorrin 6X + Acetate + S-Adenosyl-L-homocysteine <=> Precorrin 5 + S-Adenosyl-L-methionine + H2O (R05219, EC 2.1.1.152). Catalysed by precorrin-6A synthase: AXG94_25345.
  Precorrin 8X <=> Hydrogenobyrinate (R05177, EC 5.4.99.61). Catalysed by precorrin-8X/cobalt-precorrin-8 methylmutase: AXG94_18310.
  L-Glutamate => L-Glutamyl-tRNA(Glu). tRNA(Glu) + L-Glutamate + ATP <=> L-Glutamyl-tRNA(Glu) + Diphosphate + AMP (R05578, EC 6.1.1.17). Catalysed by glutamyl-tRNA synthetase: AXG94_06410.
  (S)-4-Amino-5-oxopentanoate => 5-Aminolevulinate. 5-Aminolevulinate <=> (S)-4-Amino-5-oxopentanoate (R02272, EC 5.4.3.8). Catalysed by glutamate-1-semialdehyde 2,1-aminomutase: AXG94_11545.
  Uroporphyrinogen III => Coproporphyrinogen III. Uroporphyrinogen III <=> Coproporphyrinogen III + 4 CO2 (R03197, EC 4.1.1.37). Catalysed by uroporphyrinogen decarboxylase: hemE (AXG94_17320).
  Coproporphyrinogen III => Protoporphyrinogen IX. Coproporphyrinogen III + 2 S-Adenosyl-L-methionine <=> Protoporphyrinogen IX + 2 CO2 + 2 L-Methionine + 2 5'-Deoxyadenosine (R06895, EC 1.3.98.3). Catalysed by oxygen-independent coproporphyrinogen III oxidase: AXG94_03905, AXG94_24540.
  Adenylyl-[sulfur-carrier protein] => Thiocarboxy-[sulfur-carrier protein]. [Enzyme]-S-sulfanylcysteine + Adenylyl-[sulfur-carrier protein] + Reduced acceptor <=> AMP + Thiocarboxy-[sulfur-carrier protein] + [Enzyme]-cysteine + Acceptor (R07461, EC 2.8.1.4). Catalysed by tRNA uracil 4-sulfurtransferase: AXG94_16990.
  Demethylmenaquinol => Menaquinol. Demethylmenaquinol + S-Adenosyl-L-methionine <=> Menaquinol + S-Adenosyl-L-homocysteine (R09736, EC 2.1.1.163). Catalysed by demethylmenaquinone methyltransferase / 2-methoxy-6-polyprenyl-1,4-benzoquinol methylase: ubiE (AXG94_17180).
  4-Hydroxybenzoate + all-trans-Polyprenyl diphosphate => 4-Hydroxy-3-polyprenylbenzoate. all-trans-Polyprenyl diphosphate + 4-Hydroxybenzoate <=> 4-Hydroxy-3-polyprenylbenzoate + Diphosphate (R05000, EC 2.5.1.39). Catalysed by 4-hydroxybenzoate polyprenyltransferase: ubiA (AXG94_14855).
  4-Hydroxy-3-polyprenylbenzoate => 2-Polyprenylphenol. 2-Polyprenylphenol + CO2 <=> 4-Hydroxy-3-polyprenylbenzoate (R04985, EC 4.1.1.98). Catalysed by 4-hydroxy-3-polyprenylbenzoate decarboxylase: AXG94_14050.
  2-Methoxy-6-all-trans-polyprenyl-1,4-benzoquinol => 5-Methoxy-2-methyl-3-(all-trans-polyprenyl)benzene-1,4-diol. S-Adenosyl-L-methionine + 2-Methoxy-6-all-trans-polyprenyl-1,4-benzoquinol <=> S-Adenosyl-L-homocysteine + 5-Methoxy-2-methyl-3-(all-trans-polyprenyl)benzene-1,4-diol (R09737, EC 2.1.1.201). Catalysed by demethylmenaquinone methyltransferase / 2-methoxy-6-polyprenyl-1,4-benzoquinol methylase: ubiE.
  Adenosyl cobyrinate a,c diamide => Adenosyl cobyrinate hexaamide. Adenosyl cobyrinate a,c diamide + 4 L-Glutamine + 4 ATP + 4 H2O <=> Adenosyl cobyrinate hexaamide + 4 L-Glutamate + 4 Orthophosphate + 4 ADP (R05225, EC 6.3.5.10). Catalysed by adenosylcobyric acid synthase: AXG94_08100.
  Dimethylbenzimidazole => N1-(5-Phospho-alpha-D-ribosyl)-5,6-dimethylbenzimidazole. Nicotinate D-ribonucleotide + Dimethylbenzimidazole <=> Nicotinate + N1-(5-Phospho-alpha-D-ribosyl)-5,6-dimethylbenzimidazole + H+ (R04148, EC 2.4.2.21). Catalysed by nicotinate-nucleotide--dimethylbenzimidazole phosphoribosyltransferase: AXG94_08090.
  N1-(5-Phospho-alpha-D-ribosyl)-5,6-dimethylbenzimidazole => alpha-Ribazole. N1-(5-Phospho-alpha-D-ribosyl)-5,6-dimethylbenzimidazole + H2O <=> alpha-Ribazole + Orthophosphate (R04594, EC 3.1.3.73). Catalysed by alpha-ribazole phosphatase: AXG94_08085.
  Adenosine-GDP-cobinamide + alpha-Ribazole => Cobamide coenzyme. Cobamide coenzyme + GMP <=> Adenosine-GDP-cobinamide + alpha-Ribazole (R05223, EC 2.7.8.26). Catalysed by adenosylcobinamide-GDP ribazoletransferase: AXG94_08080.
  Deamino-NAD+ => NAD+. ATP + Deamino-NAD+ + Ammonia <=> AMP + Diphosphate + NAD+ (R00189, EC 6.3.1.5). Catalysed by NAD+ synthase: nadE (AXG94_15270), nadE (AXG94_18055).
  7,8-Dihydroneopterin => 6-(Hydroxymethyl)-7,8-dihydropterin. 7,8-Dihydroneopterin <=> Glycolaldehyde + 6-(Hydroxymethyl)-7,8-dihydropterin (R03504, EC 4.1.2.25). Catalysed by 7,8-dihydroneopterin aldolase/epimerase/oxygenase: AXG94_12750.
  6-(Hydroxymethyl)-7,8-dihydropterin => Dihydropteroate. 6-(Hydroxymethyl)-7,8-dihydropterin + 4-Aminobenzoate <=> Dihydropteroate + H2O (R03066, EC 2.5.1.15). Catalysed by dihydropteroate synthase: folP (AXG94_19410).
  6-Hydroxymethyl-7,8-dihydropterin diphosphate => Dihydropteroate. 6-Hydroxymethyl-7,8-dihydropterin diphosphate + 4-Aminobenzoate <=> Diphosphate + Dihydropteroate (R03067, EC 2.5.1.15). Catalysed by dihydropteroate synthase: folP.
  D-Glucose 1-phosphate => UDP-glucose. UTP + D-Glucose 1-phosphate <=> Diphosphate + UDP-glucose (R00289, EC 2.7.7.9). Catalysed by UTP--glucose-1-phosphate uridylyltransferase: AXG94_04660.
  UDP-glucose => UDP-glucuronate. UDP-glucose + H2O + 2 NAD+ <=> UDP-glucuronate + 2 NADH + 2 H+ (R00286, EC 1.1.1.22). Catalysed by UDPglucose 6-dehydrogenase: AXG94_01685, AXG94_02435, AXG94_05990, AXG94_23830.
  L-Gulonate => L-Gulono-1,4-lactone. L-Gulono-1,4-lactone + H2O <=> L-Gulonate (R02933, EC 3.1.1.17). Catalysed by gluconolactonase: AXG94_02725.
  D-4'-Phosphopantothenate => (R)-4'-Phosphopantothenoyl-L-cysteine. CTP + D-4'-Phosphopantothenate + L-Cysteine <=> CMP + Diphosphate + (R)-4'-Phosphopantothenoyl-L-cysteine (R04231, EC 6.3.2.5). Catalysed by phosphopantothenoylcysteine decarboxylase / phosphopantothenate---cysteine ligase: AXG94_14470.
  (R)-4'-Phosphopantothenoyl-L-cysteine => Pantetheine 4'-phosphate. (R)-4'-Phosphopantothenoyl-L-cysteine <=> Pantetheine 4'-phosphate + CO2 (R03269, EC 4.1.1.36). Catalysed by phosphopantothenoylcysteine decarboxylase / phosphopantothenate---cysteine ligase: AXG94_14470.
  (8S)-3',8-Cyclo-7,8-dihydroguanosine 5'-triphosphate => Precursor Z. (8S)-3',8-Cyclo-7,8-dihydroguanosine 5'-triphosphate + H2O <=> Precursor Z + Diphosphate (R11372, EC 4.6.1.17). Catalysed by cyclic pyranopterin monophosphate synthase: moaC (AXG94_09950).
  3-Aminopropanal => beta-Alanine. 3-Aminopropanal + NAD+ + H2O <=> beta-Alanine + NADH + H+ (R00904, EC 1.2.1.3). Catalysed by aldehyde dehydrogenase (NAD+): AXG94_01985, AXG94_05130.
  ADP => ATP. ATP + NDP <=> ADP + Nucleoside triphosphate (R00331, EC 2.7.4.6). Catalysed by nucleoside-diphosphate kinase: AXG94_20575.
  Tetrahydrofolate => 5,10-Methylenetetrahydrofolate. 5,10-Methylenetetrahydrofolate + Glycine + H2O <=> Tetrahydrofolate + L-Serine (R00945, EC 2.1.2.1). Catalysed by glycine hydroxymethyltransferase: glyA (AXG94_11235), glyA (AXG94_13060).
  Siroheme => 12,18-Didecarboxysiroheme. Siroheme <=> 12,18-Didecarboxysiroheme + 2 CO2 (R12000, EC 4.1.1.111). Catalysed by siroheme decarboxylase: AXG94_03530, AXG94_03540, AXG94_03545.
  L-Glutamate => gamma-L-Glutamyl-L-cysteine. ATP + L-Glutamate + L-Cysteine <=> ADP + Orthophosphate + gamma-L-Glutamyl-L-cysteine (R00894, EC 6.3.2.2). Catalysed by glutamate---cysteine ligase: AXG94_16550.
  7,8-Dihydroneopterin 3'-triphosphate => 7,8-Dihydroneopterin. 7,8-Dihydroneopterin 3'-triphosphate + 3 H2O <=> 7,8-Dihydroneopterin + 3 Orthophosphate (R04620, EC 3.1.3.1). Catalysed by alkaline phosphatase D: AXG94_17605.
  Chorismate => 4-Amino-4-deoxychorismate. Chorismate + L-Glutamine <=> 4-Amino-4-deoxychorismate + L-Glutamate (R01716, EC 2.6.1.85). Catalysed by para-aminobenzoate synthetase component I: pabB (AXG94_06750).
  Heme => Heme O. Heme + H2O + trans,trans-Farnesyl diphosphate <=> Heme O + Diphosphate (R07411, EC 2.5.1.141). Catalysed by heme o synthase: AXG94_15800, AXG94_20170.
  Heme O => Heme A. Heme O + H2O + 2 Acceptor <=> Heme A + 2 Reduced acceptor (R07412, EC 1.17.99.9). Catalysed by heme a synthase: AXG94_15805.
  GTP => 7,8-Dihydroneopterin 3'-triphosphate. GTP + H2O <=> 7,8-Dihydroneopterin 3'-triphosphate + Formate (R00424, EC 3.5.4.16). Catalysed by GTP cyclohydrolase IA: AXG94_07760.
  7,8-Dihydroneopterin 3'-triphosphate => 6-Pyruvoyltetrahydropterin. 7,8-Dihydroneopterin 3'-triphosphate <=> 6-Pyruvoyltetrahydropterin + Triphosphate (R04286, EC 4.2.3.12). Catalysed by 6-pyruvoyltetrahydropterin/6-carboxytetrahydropterin synthase: AXG94_06485.
  NAD+ => NADP+. ATP + NAD+ <=> ADP + NADP+ (R00104, EC 2.7.1.23). Catalysed by NAD+ kinase: ppnK (AXG94_03985).
  UDP-glucuronate <=> UDP-D-galacturonate (R01385, EC 5.1.3.6). Catalysed by UDP-glucuronate 4-epimerase: AXG94_01725, AXG94_05995.
  Enzyme N6-(dihydrolipoyl)lysine <=> Enzyme N6-(lipoyl)lysine. Enzyme N6-(dihydrolipoyl)lysine + NAD+ <=> Enzyme N6-(lipoyl)lysine + NADH + H+ (R07618, EC 1.8.1.4). Catalysed by dihydrolipoyl dehydrogenase: AXG94_04500, AXG94_07550.
  Pyridoxal <=> Pyridoxal phosphate. ATP + Pyridoxal <=> ADP + Pyridoxal phosphate (R00174, EC 2.7.1.35). Catalysed by pyridoxine kinase: AXG94_15115.
  Pyridoxine <=> Pyridoxine phosphate. ATP + Pyridoxine <=> ADP + Pyridoxine phosphate (R01909, EC 2.7.1.35). Catalysed by pyridoxine kinase: AXG94_15115.
  L-Cysteine => [Enzyme]-S-sulfanylcysteine. [Enzyme]-cysteine + L-Cysteine <=> [Enzyme]-S-sulfanylcysteine + L-Alanine (R07460, EC 2.8.1.7). Catalysed by cysteine desulfurase: AXG94_20540.

[Modules complete in this genome]
  Riboflavin biosynthesis, plants and bacteria, GTP => riboflavin/FMN/FAD (M00125)
  Adenine ribonucleotide biosynthesis, IMP => ADP,ATP (M00049)
  Pyrimidine ribonucleotide biosynthesis, UMP => UDP/UTP,CDP/CTP (M00052)
  Ubiquinone biosynthesis, prokaryotes, chorismate (+ polyprenyl-PP) => ubiquinol (M00117)
  Pantothenate biosynthesis, valine/L-aspartate => pantothenate (M00119)
  Coenzyme A biosynthesis, pantothenate => CoA (M00120)
  Cobalamin biosynthesis, cobyrinate a,c-diamide => cobalamin (M00122)
  Biotin biosynthesis, pimeloyl-ACP/CoA => biotin (M00123)
  Pyridoxal phosphate biosynthesis, erythrose-4P => pyridoxal-P (M00124)
  Pimeloyl-ACP biosynthesis, BioC-BioH pathway, malonyl-ACP => pimeloyl-ACP (M00572)
  Lipoic acid biosynthesis, plants and bacteria, octanoyl-ACP => dihydrolipoyl-E2/H (M00881)
